Path2Models BMID000000142130: Glycine, serine and threonine metabolism
Organism: Chlamydia trachomatis Ia/SotonIa1
10 reactions and 15 genes.
The model assigns no subsystems; reactions are grouped by the KEGG pathway of their KEGG reaction, so a group may be only a fragment of its pathway. Arrows are two-way because the pipeline did not curate directions.

1. 2-Phospho-D-glycerate 2,3-phosphomutase, EC 5.4.2.1, 5.4.2.4
   3-phospho-D-glycerate ⇌ 2-phospho-D-glycerate  (intracellular)
   Genes: SOTONIA1_00770 or MetaCyc_GJU4_763_MONOMER
   KEGG R01518

2. ATP:L-aspartate 4-phosphotransferase, EC 2.7.2.4
   ATP + L-aspartate(1-) ⇌ 4-phosphonato-L-aspartic acid(2-) + ADP  (intracellular)
   Genes: SOTONIA1_00382 or MetaCyc_GJU4_383_MONOMER or MetaCyc_GJU4_713_MONOMER
   KEGG R00480

3. L-Aspartate-4-semialdehyde:NADP+ oxidoreductase (phosphorylating), EC 1.2.1.11
   H(+) + 4-phosphonato-L-aspartic acid(2-) + NADPH ⇌ L-aspartate 4-semialdehyde + NADP(+) + phosphate  (intracellular)
   Genes: SOTONIA1_00383 or MetaCyc_GJU4_384_MONOMER
   KEGG R02291

4. L-homoserine:NADP+ oxidoreductase, EC 1.1.1.3
   H(+) + L-aspartate 4-semialdehyde + NADPH ⇌ L-homoserine zwitterion + NADP(+)  (intracellular)
   Genes: MetaCyc_GJU4_383_MONOMER
   KEGG R01775

5. dihydrolipoylprotein:NAD+ oxidoreductase, EC 1.8.1.4
   H(+) + NADH(2-) + lipoylprotein ⇌ dihydrolipoylprotein + NAD(+)  (intracellular)
   Genes: SOTONIA1_00593
   KEGG R03815

6. S-aminomethyldihydrolipoylprotein:(6S)-tetrahydrofolate aminomethyltransferase (ammonia-forming), EC 2.1.2.10
   NH4(+) + dihydrolipoylprotein + (6R)-5,10-methylenetetrahydrofolate ⇌ (6S)-5,6,7,8-tetrahydrofolate + S(8)-aminomethyldihydrolipoylprotein  (intracellular)
   Genes: SOTONIA1_00458
   KEGG R04125

7. 5,10-Methylenetetrahydrofolate:glycine hydroxymethyltransferase, EC 2.1.2.1
   (6R)-5,10-methylenetetrahydrofolate + H2O + glycine ⇌ L-serine + (6S)-5,6,7,8-tetrahydrofolate  (intracellular)
   Genes: SOTONIA1_00458 or MetaCyc_GJU4_458_MONOMER
   KEGG R00945

8. CDP-diacylglycerol:L-serine 3-phosphatidyltransferase, EC 2.7.8.8
   H(+) + CMP + 3-sn-phosphatidyl-L-serine ⇌ a CDP-diacylglycerol + L-serine  (intracellular)
   Genes: SOTONIA1_00885 or MetaCyc_GJU4_879_MONOMER
   KEGG R01800

9. L-serine hydro-lyase [adding 1-C-(indol-3-yl)glycerol 3-phosphate; L-tryptophan and glyceraldehyde-3-phosphate-forming], EC 4.2.1.20
   H2O + D-glyceraldehyde 3-phosphate + L-tryptophan zwitterion ⇌ L-serine + (1S,2R)-1-C-(indol-3-yl)glycerol 3-phosphate(2-)  (intracellular)
   Genes: SOTONIA1_00174 or SOTONIA1_00175 or MetaCyc_GJU4_176_MONOMER
   KEGG R02722

10. L-Serine:glyoxylate aminotransferase, EC 2.6.1.45
   L-serine + glyoxylate ⇌ glycine + 3-hydroxypyruvate  (intracellular)
   Genes: SOTONIA1_00458
   KEGG R00588

Genes: SOTONIA1_00770, MetaCyc_GJU4_763_MONOMER, SOTONIA1_00382, MetaCyc_GJU4_383_MONOMER, MetaCyc_GJU4_713_MONOMER, SOTONIA1_00458, MetaCyc_GJU4_458_MONOMER, SOTONIA1_00383, MetaCyc_GJU4_384_MONOMER, SOTONIA1_00593, SOTONIA1_00885, MetaCyc_GJU4_879_MONOMER, SOTONIA1_00174, SOTONIA1_00175, MetaCyc_GJU4_176_MONOMER